Amino sugar and nucleotide sugar metabolism in Streptococcus oralis (strain Uo5)
Subsystem of Path2Models BMID000000140994, a genome-scale metabolic model of Streptococcus oralis (strain Uo5). It holds 35 reactions and 54 genes.
The model assigns no subsystems; reactions are grouped by the KEGG pathway of their KEGG reaction, so a group may be only a fragment of its pathway. Arrows are two-way because the pipeline did not curate directions.

- UDP-D-glucose(2-) <=> UDP-alpha-D-galactose in the intracellular. UDP-glucose 4-epimerase (EC 5.1.3.2), encoded by SOR_0606 or MetaCyc_GH8G_606_MONOMER.
- alpha-D-galactose 1-phosphate(2-) + UDP-D-glucose(2-) <=> alpha-D-glucose 1-phosphate(2-) + UDP-alpha-D-galactose in the intracellular. UDP-glucose:alpha-D-galactose-1-phosphate uridylyltransferase (EC 2.7.7.12), encoded by SOR_0458 or MetaCyc_GH8G_458_MONOMER.
- alpha-D-glucose 6-phosphate(2-) <=> alpha-D-glucose 1-phosphate(2-) in the intracellular. alpha-D-Glucose 1-phosphate 1,6-phosphomutase (EC 5.4.2.10, 5.4.2.2, 5.4.2.5, 5.4.2.6, 5.4.2.8), encoded by SOR_0952 or MetaCyc_GH8G_952_MONOMER.
- H(+) + diphosphate(3-) + UDP-D-glucose(2-) <=> H(+) + UTP (3-) + alpha-D-glucose 1-phosphate(2-) in the intracellular. UTP:alpha-D-glucose-1-phosphate uridylyltransferase (EC 2.7.7.9), encoded by SOR_0132 or MetaCyc_GH8G_132_MONOMER.
- H(+) + ATP + alpha-D-glucose 1-phosphate(2-) <=> diphosphate(3-) + ADP-D-glucose in the intracellular. ATP:alpha-D-glucose-1-phosphate adenylyltransferase (EC 2.7.7.27), encoded by SOR_0962 or SOR_0963 or MetaCyc_GH8G_962_MONOMER or MetaCyc_GH8G_963_MONOMER.
- H(+) + diphosphate(3-) + UDP-N-acetyl-alpha-D-glucosamine(2-) <=> H(+) + UTP (3-) + N-acetyl-alpha-D-glucosamine 1-phosphate(2-) in the intracellular. UTP:N-acetyl-alpha-D-glucosamine-1-phosphate uridylyltransferase (EC 2.7.7.23), encoded by SOR_1107 or MetaCyc_GH8G_1107_MONOMER.
- H(+) + CoA + N-acetyl-alpha-D-glucosamine 1-phosphate(2-) <=> acetyl-CoA(4-) + alpha-D-glucosamine 1-phosphate(1-) in the intracellular. Acetyl-CoA:D-glucosamine-1-phosphate N-acetyltransferase (EC 2.3.1.157), encoded by SOR_1107 or MetaCyc_GH8G_1107_MONOMER.
- H(+) + CoA + N-acetyl-D-glucosamine 6-phosphate <=> acetyl-CoA(4-) + 2-ammonio-2-deoxy-D-glucopyranose 6-phosphate(1-) in the intracellular. acetyl-CoA:D-glucosamine-6-phosphate N-acetyltransferase (EC 2.3.1.4), encoded by SOR_0167.
- L-glutamine zwitterion + beta-D-fructofuranose 6-phosphate(2-) <=> 2-ammonio-2-deoxy-D-glucopyranose 6-phosphate(1-) + L-glutamate in the intracellular. L-glutamine:D-fructose-6-phosphate isomerase (deaminating) (EC 2.6.1.16), encoded by SOR_1725 or SOR_0710 or MetaCyc_GH8G_1725_MONOMER.
- H2O + 2-ammonio-2-deoxy-D-glucopyranose 6-phosphate(1-) <=> NH4(+) + beta-D-fructofuranose 6-phosphate(2-) in the intracellular. D-glucosamine-6-phosphate aminohydrolase (ketol isomerizing) (EC 3.5.99.6), encoded by SOR_0710 or SOR_1725 or MetaCyc_GH8G_710_MONOMER.
- beta-D-fructofuranose 6-phosphate(2-) <=> alpha-D-glucose 6-phosphate(2-) in the intracellular. alpha-D-Glucose 6-phosphate ketol-isomerase (EC 5.3.1.9), encoded by SOR_0137 or MetaCyc_GH8G_137_MONOMER.
- 2 H(+) + alpha-D-glucose 6-phosphate(2-) + Protein histidine <=> D-glucopyranose + Protein N(pi)-phospho-L-histidine in the intracellular. Protein-N(pai)-phosphohistidine:sugar N(pai)-phosphotransferase (EC 2.7.1.69), encoded by SOR_1368.
- 2 H(+) + D-mannopyranose 6-phosphate(2-) + Protein histidine <=> D-mannopyranose + Protein N(pi)-phospho-L-histidine in the intracellular. Protein-N(pai)-phosphohistidine:sugar N(pai)-phosphotransferase (EC 2.7.1.69), encoded by SOR_0057 or SOR_0058 or SOR_0059 or SOR_0060 or SOR_0220 or SOR_0221 or SOR_0222.
- 2 H(+) + N-acetyl-beta-muramate 6-phosphate + Protein histidine <=> N-acetylmuramate + Protein N(pi)-phospho-L-histidine in the intracellular. Protein-N(pai)-phosphohistidine:sugar N(pai)-phosphotransferase (EC 2.7.1.69), encoded by SOR_1368.
- H(+) + D-mannopyranose 6-phosphate(2-) + ADP <=> D-mannopyranose + ATP in the intracellular. ATP:D-mannose 6-phosphotransferase (EC 2.7.1.1, 2.7.1.7), encoded by SOR_0057 or SOR_0058 or SOR_0059 or SOR_0060 or SOR_0220 or SOR_0221 or SOR_0222.
- H(+) + alpha-D-glucose 6-phosphate(2-) + ADP <=> ATP + alpha-D-glucose in the intracellular. ATP:alpha-D-glucose 6-phosphotransferase (EC 2.7.1.1, 2.7.1.2), encoded by SOR_0689.
- an oligophosphate + alpha-D-glucose <=> an oligophosphate + alpha-D-glucose 6-phosphate(2-) in the intracellular. Polyphosphate:D-glucose 6-phosphotransferase (EC 2.7.1.63), encoded by SOR_0689.
- H(+) + ADP + beta-D-fructofuranose 6-phosphate(2-) <=> beta-D-fructofuranose + ATP in the intracellular. ATP:D-fructose 6-phosphotransferase (EC 2.7.1.1, 2.7.1.4), encoded by SOR_1532 or MetaCyc_GH8G_1532_MONOMER.
- beta-D-fructofuranose 6-phosphate(2-) <=> D-mannopyranose 6-phosphate(2-) in the intracellular. D-mannose-6-phosphate aldose-ketose-isomerase (EC 5.3.1.8), encoded by SOR_1394 or MetaCyc_GH8G_1394_MONOMER.
- alpha-D-mannose 1-phosphate(2-) <=> D-mannopyranose 6-phosphate(2-) in the intracellular. D-mannose 6-phosphate 1,6-phosphomutase (EC 5.4.2.8), encoded by MetaCyc_GH8G_952_MONOMER.
- H2O + N-acetyl-D-glucosamine 6-phosphate <=> acetate + 2-ammonio-2-deoxy-D-glucopyranose 6-phosphate(1-) in the intracellular. N-Acetyl-D-glucosamine-6-phosphate amidohydrolase (EC 3.5.1.25), encoded by SOR_0167 or MetaCyc_GH8G_167_MONOMER.
- alpha-D-glucosamine 1-phosphate(1-) <=> 2-ammonio-2-deoxy-D-glucopyranose 6-phosphate(1-) in the intracellular. D-Glucosamine 1-phosphate 1,6-phosphomutase (EC 5.4.2.10, 5.4.2.2), encoded by SOR_0621 or MetaCyc_GH8G_621_MONOMER.
- N-acetyl-D-glucosamine 6-phosphate <=> N-acetyl-alpha-D-glucosamine 1-phosphate(2-) in the intracellular. N-Acetyl-D-glucosamine 1-phosphate 1,6-phosphomutase (EC 5.4.2.3), encoded by MetaCyc_GH8G_621_MONOMER.
- H(+) + diphosphate(3-) + UDP-alpha-D-galactose <=> H(+) + UTP (3-) + alpha-D-galactose 1-phosphate(2-) in the intracellular. UTP:alpha-D-galactose-1-phosphate uridylyltransferase (EC 2.7.7.10), encoded by SOR_0458 or MetaCyc_GH8G_458_MONOMER.
- H(+) + alpha-D-galactose 1-phosphate(2-) + ADP <=> ATP + D-galactopyranose in the intracellular. ATP:D-galactose 1-phosphotransferase (EC 2.7.1.6), encoded by SOR_0457.
- H(+) + GTP + alpha-D-mannose 1-phosphate(2-) <=> diphosphate(3-) + GDP-alpha-D-mannose in the intracellular. GTP:alpha-D-mannose-1-phosphate guanylyltransferase (EC 2.7.7.13), no gene assigned.
- H2O + UDP-N-acetyl-alpha-D-glucosamine(2-) <=> H(+) + UDP + N-acetyl-alpha-D-mannosamine in the intracellular. UDP-N-acetyl-D-glucosamine 2-epimerase (EC 3.2.1.-, 3.2.1.183, 5.1.3.14), encoded by SOR_0645 or MetaCyc_GH8G_645_MONOMER.
- pyruvate + N-acetyl-alpha-D-mannosamine <=> N-acetylneuraminate in the intracellular. D-Mannitol:NAD+ 2-oxidoreductase (EC 4.1.3.3), encoded by SOR_0557.
- H(+) + N-acetyl-D-mannosamine-6-phosphate + ADP <=> ATP + N-acetyl-alpha-D-mannosamine in the intracellular. ATP:N-acyl-D-mannosamine 6-phosphotransferase (EC 2.7.1.59, 2.7.1.60), encoded by MetaCyc_GH8G_689_MONOMER.
- UDP-N-acetyl-alpha-D-glucosamine(2-) <=> UDP-N-acetyl-alpha-D-mannosamine in the intracellular. UDP-N-acetyl-D-glucosamine 2-epimerase (EC 5.1.3.14), encoded by SOR_0645 or MetaCyc_GH8G_645_MONOMER.
- UDP-N-acetyl-alpha-D-glucosamine(2-) + phosphoenolpyruvate <=> UDP-N-acetyl-3-O-(1-carboxylatovinyl)-alpha-D-glucosamine + phosphate in the intracellular. Phosphoenolpyruvate:UDP-N-acetyl-D-glucosamine 1-carboxyvinyl-transferase (EC 2.5.1.7), encoded by SOR_0265 or SOR_1147 or MetaCyc_GH8G_265_MONOMER or MetaCyc_GH8G_1147_MONOMER.
- H(+) + NADH(2-) + UDP-N-acetyl-3-O-(1-carboxylatovinyl)-alpha-D-glucosamine <=> UDP-N-acetyl-alpha-D-muramate + NAD(+) in the intracellular. UDP-N-acetylmuramate:NADP+ oxidoreductase (EC 1.1.1.158), encoded by SOR_0738.
- H(+) + UDP-N-acetyl-3-O-(1-carboxylatovinyl)-alpha-D-glucosamine + NADPH <=> NADP(+) + UDP-N-acetyl-alpha-D-muramate in the intracellular. UDP-N-acetylmuramate:NADP+ oxidoreductase (EC 1.1.1.158), encoded by SOR_0738 or MetaCyc_GH8G_738_MONOMER.
- N-acetyl-D-glucosamine 6-phosphate <=> N-acetyl-D-mannosamine-6-phosphate in the intracellular. N-Acetyl-D-glucosamine 6-phosphate 2-epimerase (EC 5.1.3.9), encoded by SOR_0549 or MetaCyc_GH8G_549_MONOMER.
- N,N'-diacetylchitobiose + H2O <=> 2 N-acetyl-D-glucosamine in the intracellular. chitobiose N-acetylglucosaminohydrolase (EC 3.2.1.52), encoded by SOR_0054 or SOR_1642 or MetaCyc_GH8G_1642_MONOMER or MetaCyc_GH8G_54_MONOMER.